A KEGG organism pathway
Organism: Bartonella sp. JB63 (Prokaryotes > Bacteria > Alphaproteobacteria > Bartonella)
Derived from the reference map by orthology, which does not show that the pathway is active here.

Reaction sequence 1 (genes listed for only part of it):
1) Acetyl-CoA + Oxaloacetate <=> Citrate. Citrate + CoA <=> Acetyl-CoA + H2O + Oxaloacetate (R00351, EC 2.3.3.1). Catalysed by citrate synthase: BJB63x_007100.
2) Citrate <=> cis-Aconitate. Citrate <=> cis-Aconitate + H2O (R01325, EC 4.2.1.3). Catalysed by aconitate hydratase A / 2-methylisocitrate dehydratase: BJB63x_013080.
3) cis-Aconitate <=> Isocitrate. Isocitrate <=> cis-Aconitate + H2O (R01900, EC 4.2.1.3). Catalysed by aconitate hydratase A / 2-methylisocitrate dehydratase: BJB63x_013080.
4) Isocitrate => Glyoxylate. Reaction R00479. No gene is listed for this step.
5) Acetyl-CoA + Glyoxylate => (S)-Malate. Reaction R00472 or R00473 then R10612. No gene is listed for this step.
6) (S)-Malate <=> Oxaloacetate. (S)-Malate + NAD+ <=> Oxaloacetate + NADH + H+ (R00342, EC 1.1.1.37). Catalysed by malate dehydrogenase: BJB63x_011900.

Further reactions:
* Glycine => L-Serine. 5,10-Methylenetetrahydrofolate + Glycine + H2O <=> Tetrahydrofolate + L-Serine (R00945, EC 2.1.2.1). Catalysed by glycine hydroxymethyltransferase: BJB63x_006720.
* Glycine => Ammonia. Glycine + Tetrahydrofolate + NAD+ <=> 5,10-Methylenetetrahydrofolate + Ammonia + CO2 + NADH + H+ (R01221, EC 1.4.1.27). Catalysed by glycine cleavage system P protein (glycine dehydrogenase): BJB63x_003590; dihydrolipoyl dehydrogenase: BJB63x_004380, BJB63x_011850; glycine cleavage system T protein (aminomethyltransferase): BJB63x_003570; glycine cleavage system H protein: BJB63x_003580.
* L-Glutamate => L-Glutamine. ATP + L-Glutamate + Ammonia <=> ADP + Orthophosphate + L-Glutamine (R00253, EC 6.3.1.2). Catalysed by glutamine synthetase: BJB63x_001040, BJB63x_004920.

Name of this pathway: Glyoxylate and dicarboxylate metabolism - Bartonella sp. JB63
KEGG pathway barj00630
Class: Metabolism > Carbohydrate metabolism

Modules complete in this genome:
* Glycine cleavage system (M00621)
